Recon3D_copy (cdanielmachado/fluxbound): Hyaluronan metabolism
Organism: Homo sapiens
5 reactions and 7 genes.
The model file names no subsystems; reactions are grouped by the subsystem or pathway that their identifiers have in BiGG, VMH, KEGG or MetaCyc, so a group may be only a fragment of its pathway.

reaction | equation | compartment | EC | gene rule | PMID
Beta-glucuronidase, lysosomal | H2O + Hyaluronan -> D-Glucuronate + Hyaluronan degradation product 1 | lysosome | - | GUSB or HYAL3 | -
Beta-N-acetylhexosaminidase, lysosomal | H2O + Hyaluronan degradation product 1 -> N-Acetyl-D-glucosamine + Hyaluronan biosynthesis, precursor 1 | lysosome | - | (HEXA and HEXB) or HEXA or HEXB | -
Beta-glucuronidase, lysosomal | 2 H2O + Hyaluronan biosynthesis, precursor 1 -> N-Acetyl-D-glucosamine + D-Glucuronate | lysosome | - | GUSB | -
Hyaluronan synthase | UDP-N-acetyl-D-glucosamine [cytosol] + UDP-D-glucuronate [cytosol] -> 2 H+ [cytosol] + Hyaluronan biosynthesis, precursor 1 [extracellular space] + 2 UDP [cytosol] | several | - | HAS3 or HAS1 or HAS3 or HAS2 | -
Hyaluronan synthase | Hyaluronan biosynthesis, precursor 1 [extracellular space] + UDP-N-acetyl-D-glucosamine [cytosol] + UDP-D-glucuronate [cytosol] -> 2 H+ [cytosol] + Hyaluronan [extracellular space] + 2 UDP [cytosol] | several | - | HAS3 or HAS1 or HAS3 or HAS2 | -

Genes: GUSB, HYAL3, HAS3, HAS1, HAS2, HEXA, HEXB